Xenobiotics metabolism in Bacillus cereus B5 2
Subsystem of AGORA2 Bacillus cereus B5 2, a genome-scale metabolic model of Bacillus cereus B5 2, version 2.01. It holds 42 reactions and 53 genes.

1. alcophosphamide:NAD+ oxidoreductase (APOR)
   Aldophosphamide + H+ + NADH <=> Alcophosphamide + NAD+  (cytosol)
   Genes: KQ3_RS09760 or WP_016089219.1 or WP_048894636.1 or WP_016087690.1 or KQ3_RS20685 or WP_033659680.1 or KQ3_RS11645

2. benzene-1,4-dicarboxylate, NADH:oxygen oxidoreductase (BDCOR)
   1,4-Benzenedicarboxylic acid + H+ + NADH + O2 => (3S,4R)-3,4-Dihydroxycyclohexa-1,5-diene-1,4-dicarboxylate + NAD+  (cytosol)
   Genes: WP_016133987.1

3. 2-carboxybenzaldehyde dehydrogenase (CBZALDDH)
   H2O + NAD+ + o-Formylbenzoic acid <=> 2 H+ + NADH + Phthalate  (cytosol)
   Genes: WP_000414854.1 or KQ3_RS17725

4. Cycloeucalenol lyase (cyclopropane-decyclizing) (CENLL)
   Cycloeucalenol <=> Obtusifoliol  (cytosol)
   Genes: WP_016088340.1

5. Cyclohexylamine:oxygen oxidoreductase (deaminating) (CHAOR)
   Cyclohexylamine + H2O + O2 => Cyclohexanone + Hydrogen peroxide + Ammonium  (cytosol)
   Genes: WP_016086151.1 or KQ3_RS20995

6. (1-Hydroxycyclohexan-1-yl)acetyl-CoA cyclohexanone-lyase (HCHACHL)
   (1-Hydroxycyclohexan-1-yl)acetyl-CoA <=> Acetyl-CoA + Cyclohexanone + H+  (cytosol)
   Genes: KQ3_RS08880 or WP_016088196.1

7. Acetyl-CoA:chloramphenicol O3-acetyltransferase (CHLAT)
   Acetyl-CoA + Chloramphenicol <=> Chloramphenicol 3-acetate + CoA  (cytosol)
   Genes: KQ3_RS22530 or WP_016085878.1

8. cyclohexane-1,2-dione acylhydrolase (decyclizing) (CHDAH)
   6-Oxohexanoate + H+ <=> Cyclohexan-1,2-dione + H2O  (cytosol)
   Genes: KQ3_RS27555 or WP_016089596.1

9. cis-3-Chloro-2-propene-1-ol:NAD+ oxidoreductase (CLPOR)
   cis-3-Chloro-2-propene-1-ol + NAD+ <=> cis-3-Chloroallyl aldehyde + H+ + NADH  (cytosol)
   Genes: KQ3_RS20685 or WP_016087690.1 or WP_048894636.1 or WP_033659680.1 or WP_016089219.1 or KQ3_RS09760 or KQ3_RS11645

10. Cyromazine hydrolase (CMZNH)
   Cyclopropylmelamine + H2O + H+ <=> N-Cyclopropylammeline + Ammonium  (cytosol)
   Genes: KQ3_RS20470

11. N-Cyclopropylammeline Hydrolase (CPAMLNH)
   N-Cyclopropylammeline + H2O + H+ <=> N-Cyclopropylammelide + Ammonium  (cytosol)
   Genes: KQ3_RS20470

12. N-Cyclopropylammelide Hydrolase (CPALDH)
   N-Cyclopropylammelide + H2O + H+ <=> Cyanuric acid + Cyclopropylamine  (cytosol)
   Genes: KQ3_RS20470

13. Malonyl-CoA:3,4-dichloroaniline N-malonyltransferase (DCAMT)
   3,4-Dichloroaniline + Malonyl-CoA <=> N-(3,4-Dichlorophenyl)-malonamate + CoA  (cytosol)
   Genes: KQ3_RS15975 or WP_016086927.1

14. Dichloromethane chloride-lyase (chloride-hydrolysing) (DCMTHCL)
   Dichloromethane + H2O <=> 2 Hydrochloric Acid + formaldehyde  (cytosol)
   Genes: KQ3_RS04795

15. formaldehyde:NAD+ oxidoreductase (mycothiol-formylating) (FALDOR)
   formaldehyde + Mycothiol + NAD+ <=> H+ + NADH + S-Formylmycothiol  (cytosol)
   Genes: KQ3_RS17725 or WP_000414854.1

16. 5,6-dihydro-5-fluorouracil amidohydrolase (DHFUAH)
   5,6-Dihydro-5-fluorouracil + H2O <=> alpha-Fluoro-beta-ureidopropionic acid + H+  (cytosol)
   Genes: KQ3_RS00760 or KQ3_RS09615 or KQ3_RS00320 or KQ3_RS01800 or KQ3_RS14275 or KQ3_RS10885 or KQ3_RS15775

17. Diisopropyl-fluorophosphate fluorohydrolase (DIPFPFH)
   H2O + Isoflurophate <=> Diisopropyl phosphate + 2 H+ + Hydrogen fluoride  (cytosol)
   Genes: WP_016136269.1

18. 5-deoxy-5-fluorocytidine aminohydrolase (DOFCAH)
   5-Deoxy-5-fluorocytidine + H2O + H+ <=> 5-Deoxy-5-fluorouridine + Ammonium  (cytosol)
   Genes: KQ3_RS19770

19. S-adenosyl-L-methionine:erythromycin-D 3-O-methyltransferase (EMCNDMT)
   S-Adenosyl-L-homocysteine + Erythromycin B + H+ <=> S-Adenosyl-L-methionine + Erythromycin D  (cytosol)
   Genes: WP_016088877.1 or KQ3_RS04845

20. S-adenosyl-L-methionine:erythromycin-C 3-O-methyltransferase (EMCNMT)
   S-Adenosyl-L-homocysteine + Erythromycin A + H+ <=> S-Adenosyl-L-methionine + Erythromycin C  (cytosol)
   Genes: WP_016088877.1 or KQ3_RS04845

21. ATP:5-fluorodeoxyuridine 5-phosphotransferase (FDOUPT)
   5-Fluorodeoxyuridine + ATP <=> 5-Fluorodeoxyuridine monophosphate + ADP  (cytosol)
   Genes: WP_016088708.1

22. 5-fluorouridine monophosphate:diphosphate phospho-alpha-D-ribosyl-transferase (FUMNPRT)
   5-Fluorouracil + H+ + 5-Phospho-alpha-D-ribose 1-diphosphate <=> 5-Fluorouridine monophosphate + Diphosphate  (cytosol)
   Genes: WP_000879028.1 or KQ3_RS27920

23. ATP:guanidinoethyyl-methyl-phosphate phosphotransferase (GEMPPT)
   ATP + Guanidinoethyl methyl phosphate <=> ADP + H+ + N-Phosphoguanidinoethyl methyl phosphate  (cytosol)
   Genes: KQ3_RS18770

24. 2-hydroxybiphenyl-2-sulfinate sulfohydrolase (HBPSSH)
   H2O + 2-(2-Hydroxyphenyl)benzenesulfinate <=> 2-Hydroxybiphenyl + H+ + Sulfite  (cytosol)
   Genes: KQ3_RS18880 or WP_033659764.1

25. Trichloroethanol:NAD+ Oxidoreductase (HMR_7038), EC 1.1.1.1
   Chloral Hydrate + H+ + NADH => Trichloroethanol + H2O + NAD+  (cytosol)
   Genes: WP_048894636.1 or WP_016087690.1 or KQ3_RS20685 or WP_033659680.1 or WP_016089219.1 or KQ3_RS09760 or KQ3_RS11645

26. 4-Hydroxymethylsalicylaldehyde: NAD+ Oxidoreductase (HMSALDOR)
   2-Hydroxy-4-hydroxymethyl-benzaldehyde + H2O + NAD+ <=> 4-Hydroxymethylsalicylate + 2 H+ + NADH  (cytosol)
   Genes: WP_000414854.1 or KQ3_RS17725

27. 1-Hydroxy-2-naphthaldehyde: NAD+ Oxidoreductase (HNALDOR)
   1-Hydroxy-2-naphthaldehyde + H2O + NAD+ <=> 1-Hydroxy-2-naphthoate + 2 H+ + NADH  (cytosol)
   Genes: WP_000414854.1 or KQ3_RS17725

28. 4-hydroxy-5-phenyltetrahydro-1,3-oxazin-2-one:NAD+ oxidoreductase (HPTHOOR)
   4-Hydroxy-5-phenyltetrahydro-1,3-oxazin-2-one + NAD+ <=> 5-Phenyl-1,3-oxazinane-2,4-dione + H+ + NADH  (cytosol)
   Genes: KQ3_RS11645 or KQ3_RS20685 or WP_016087690.1 or WP_048894636.1 or WP_033659680.1 or WP_016089219.1 or KQ3_RS09760

29. Isopenicillin N epimerase?è (IPNE)
   Isopenicillin N <=> Penicillin N  (cytosol)
   Genes: WP_016087522.1 or WP_016087521.1 or WP_016136545.1

30. ATP:5-methyldeoxycytidine-5-phosphate phosphotransferase (MDOCPPT)
   ATP + Deoxy-5-methylcytidylate <=> 5-Methyldeoxycytidine diphosphate + ADP  (cytosol)
   Genes: WP_016088441.1 or WP_000042667.1

31. 3-Methylsalicylaldehyde: NAD+ Oxidoreductase (MSALDOR)
   H2O + 2-Hydroxy-3-methylbenzaldehyde + NAD+ <=> 3-Methylsalicylate + 2 H+ + NADH  (cytosol)
   Genes: WP_000414854.1 or KQ3_RS17725

32. 1-Naphthaldehyde: NAD+ Oxidoreductase (NPTHALDOR)
   1-Naphthaldehyde + H2O + NAD+ <=> alpha-Naphthoic acid + 2 H+ + NADH  (cytosol)
   Genes: WP_000414854.1 or KQ3_RS17725

33. 2-Naphthaldehyde: NAD+ Oxidoreductase (NPTHLTOR)
   2-Naphthaldehyde + H2O + NAD+ <=> beta-Naphthoic acid + 2 H+ + NADH  (cytosol)
   Genes: WP_000414854.1 or KQ3_RS17725

34. Penicillin hydrolase (PCNH)
   H2O + Penicillin <=> H+ + Penicilloic acid  (cytosol)
   Genes: KQ3_RS01800 or KQ3_RS15775 or KQ3_RS14275 or KQ3_RS10885 or KQ3_RS00760 or KQ3_RS00320 or KQ3_RS09615

35. Penicillin G Hydrolase (PNCLNH)
   H2O + Penicillin G => Benzylpenicilloic acid + H+  (cytosol)
   Genes: KQ3_RS01800 or KQ3_RS10885 or KQ3_RS14275 or KQ3_RS15775 or KQ3_RS00760 or KQ3_RS00320 or KQ3_RS09615

36. Paraoxon Hydrolase (POXNH)
   H2O + Paraoxon <=> 4-nitrophenolate + Diethylphosphoric acid + H+  (cytosol)
   Genes: KQ3_RS05405 or WP_016088783.1

37. Parathion Hydrolase (PTHNH)
   H2O + Parathion <=> 4-nitrophenolate + Diethylthiophosphoric acid + H+  (cytosol)
   Genes: WP_016088783.1 or KQ3_RS05405

38. 2-phenyl-1,3-propanediol monocarbamate:NAD+ oxidoreductase (PPDMCOR)
   2-Phenyl-1,3-propanediol monocarbamate + NAD+ <=> 3-Carbamoyl-2-phenylpropionaldehyde + H+ + NADH  (cytosol)
   Genes: KQ3_RS11645 or KQ3_RS09760 or WP_016089219.1 or WP_016087690.1 or WP_048894636.1 or KQ3_RS20685 or WP_033659680.1

39. ATP:streptomycin 6-phosphotransferase (SMCNPT)
   ATP + Streptomycin <=> ADP + Streptomycin 6-phosphate  (cytosol)
   Genes: KQ3_RS00050 or KQ3_RS00055

40. trans-3-Chloro-2-propene-1-ol:NAD+ oxidoreductase (TCLPOR)
   NAD+ + trans-3-Chloro-2-propene-1-ol <=> H+ + NADH + trans-3-Chloroallyl aldehyde  (cytosol)
   Genes: KQ3_RS09760 or WP_016089219.1 or KQ3_RS20685 or WP_016087690.1 or WP_048894636.1 or WP_033659680.1 or KQ3_RS11645

41. 6-thioinosine 5-monophosphate:NAD+ oxidoreductase (TIMNPOR)
   6-Thioinosine 5-monophosphate + H2O + NAD+ <=> 6-Thioxanthine 5-monophosphate + H+ + NADH  (cytosol)
   Genes: WP_016085331.1

42. ATP:viomycin O-phosphotransferase (VMCNPT)
   ATP + Viomycin <=> ADP + H+ + O-Phosphoviomycin  (cytosol)
   Genes: KQ3_RS20350 or WP_000977669.1 or WP_016086245.1

Genes: KQ3_RS09760, WP_016089219.1, WP_048894636.1, WP_016087690.1, KQ3_RS20685, WP_033659680.1, KQ3_RS11645, WP_016133987.1, WP_000414854.1, KQ3_RS17725, WP_016088340.1, WP_016086151.1, KQ3_RS20995, KQ3_RS27555, WP_016089596.1, KQ3_RS22530, WP_016085878.1, KQ3_RS20470, KQ3_RS15975, WP_016086927.1, KQ3_RS04795, KQ3_RS00760, KQ3_RS09615, KQ3_RS00320, KQ3_RS01800, KQ3_RS14275, KQ3_RS10885, KQ3_RS15775, WP_016136269.1, KQ3_RS19770, WP_016088877.1, KQ3_RS04845, WP_016088708.1, WP_000879028.1, KQ3_RS27920, KQ3_RS18770, KQ3_RS18880, WP_033659764.1, KQ3_RS08880, WP_016088196.1, WP_016087522.1, WP_016087521.1, WP_016136545.1, WP_016088441.1, WP_000042667.1, KQ3_RS05405, WP_016088783.1, KQ3_RS00050, KQ3_RS00055, WP_016085331.1, KQ3_RS20350, WP_000977669.1, WP_016086245.1